One subsystem of AGORA2 Staphylococcus aureus subsp aureus 68 397, a genome-scale metabolic model of Staphylococcus aureus subsp aureus 68 397, version 2.01: 9 reactions and 14 genes.

1. Acetyl Coenzyme A C-Acetyltransferase, EC 2.3.1.9
   2 Acetyl-CoA <-> Acetoacetyl-CoA + CoA  (cytosol)
   Genes: (SACG_RS07990 or SACG_RS09560 or SACG_RS08625) or (SACG_RS09560 or SACG_RS08625)

2. anthranilate synthase, EC 4.1.3.27
   chorismate + L-glutamine -> anthranilate + L-glutamate + H+ + Pyruvate  (cytosol)
   Genes: 585146.3.1954_1.peg or 585146.3.1955_2.peg

3. anthranilate phosphoribosyltransferase, EC 2.4.2.18
   anthranilate + 5-Phospho-alpha-D-ribose 1-diphosphate -> Diphosphate + N-(5-Phospho-D-ribosyl)anthranilate  (cytosol)
   Genes: 585146.3.1956_5.peg

4. phosphoribosylanthranilate isomerase, EC 5.3.1.24
   N-(5-Phospho-D-ribosyl)anthranilate <-> 1-(2-Carboxyphenylamino)-1-deoxy-D-ribulose 5-phosphate  (cytosol)
   Genes: 585146.3.1568_6.peg

5. indole-3-glycerol-phosphate synthase, EC 4.1.1.48
   1-(2-Carboxyphenylamino)-1-deoxy-D-ribulose 5-phosphate + H+ -> C-(3-Indolyl)-glycerol 3-phosphate + CO2 + H2O  (cytosol)
   Genes: 585146.3.1957_9.peg

6. tryptophan synthase (indoleglycerol phosphate), EC 4.2.1.20
   C-(3-Indolyl)-glycerol 3-phosphate + L-serine -> Glyceraldehyde 3-phosphate + H2O + L-tryptophan  (cytosol)
   Genes: 585146.3.1569_11.peg or 585146.3.1570_10.peg

7. (1S,2R)-1-C-(indol-3-yl)glycerol 3-phosphate, EC 4.2.1.20
   C-(3-Indolyl)-glycerol 3-phosphate <-> Glyceraldehyde 3-phosphate + Indole  (cytosol)
   Genes: SACG_RS13165 and SACG_RS13160

8. tryptophan synthase (indole), EC 4.2.1.122, 4.2.1.20
   Indole + L-serine -> H2O + L-tryptophan  (cytosol)
   Genes: SACG_RS13165 and SACG_RS13160

9. anthranilate synthase 2, EC 4.1.3.27
   chorismate + Ammonium -> anthranilate + H2O + H+ + Pyruvate  (cytosol)
   Genes: SACG_RS13135 and SACG_RS13140

Subsystem: Tryptophan metabolism